A KEGG organism pathway
Organism: Mycobacterium kiyosense (Prokaryotes > Bacteria > Actinomycetota > Mycobacterium)
Genes are placed on KEGG's reference pathway by orthology. The organism may not use every step.
Only part of this genome's gene assignments is listed here. (part 5 of 8)

[Reaction sequence 70 (genes listed for only part of it)]
Step 4: 1-Deoxy-D-xylulose 5-phosphate + Iminoglycine + Thiocarboxy-[sulfur-carrier protein] <=> 2-[(2R,5Z)-2-Carboxy-4-methylthiazol-5(2H)-ylidene]ethyl phosphate. 1-Deoxy-D-xylulose 5-phosphate + Iminoglycine + Thiocarboxy-[sulfur-carrier protein] <=> 2-[(2R,5Z)-2-Carboxy-4-methylthiazol-5(2H)-ylidene]ethyl phosphate + Sulfur-carrier protein + 2 H2O (R10247, EC 2.8.1.10). Catalysed by thiazole synthase: thiG (IWGMT90018_07240).
Step 5: 2-[(2R,5Z)-2-Carboxy-4-methylthiazol-5(2H)-ylidene]ethyl phosphate <=> 2-(2-Carboxy-4-methylthiazol-5-yl)ethyl phosphate. Reaction R09977.
Step 6: New starting compound: Aminoimidazole ribotide <=> 4-Amino-2-methyl-5-(phosphooxymethyl)pyrimidine. Aminoimidazole ribotide + S-Adenosyl-L-methionine <=> 4-Amino-2-methyl-5-(phosphooxymethyl)pyrimidine + 5'-Deoxyadenosine + L-Methionine + Formate + CO (R03472, EC 4.1.99.17). Catalysed by phosphomethylpyrimidine synthase: thiC (IWGMT90018_07390).
Step 7: 4-Amino-2-methyl-5-(phosphooxymethyl)pyrimidine <=> 4-Amino-5-hydroxymethyl-2-methylpyrimidine diphosphate. ATP + 4-Amino-2-methyl-5-(phosphooxymethyl)pyrimidine <=> ADP + 4-Amino-5-hydroxymethyl-2-methylpyrimidine diphosphate (R04509, EC 2.7.4.7). Catalysed by hydroxymethylpyrimidine/phosphomethylpyrimidine kinase: thiD (IWGMT90018_07380).
Step 8: 4-Amino-5-hydroxymethyl-2-methylpyrimidine diphosphate + 2-(2-Carboxy-4-methylthiazol-5-yl)ethyl phosphate <=> Thiamin monophosphate. Reaction R10712.
Step 9: Thiamin monophosphate <=> Thiamin diphosphate. ATP + Thiamin monophosphate <=> ADP + Thiamin diphosphate (R00617, EC 2.7.4.16). Catalysed by thiamine-monophosphate kinase: thiL (IWGMT90018_18780).

[Reaction sequence 71 (genes listed for only part of it)]
Step 1: Pimeloyl-[acyl-carrier protein] <=> 8-Amino-7-oxononanoate. Pimeloyl-[acyl-carrier protein] + L-Alanine <=> 8-Amino-7-oxononanoate + Acyl-carrier protein + CO2 (R10124, EC 2.3.1.47). Catalysed by 8-amino-7-oxononanoate synthase: IWGMT90018_33750.
Step 2: New starting compound: Pimeloyl-CoA <=> 8-Amino-7-oxononanoate. Pimeloyl-CoA + L-Alanine <=> 8-Amino-7-oxononanoate + CoA + CO2 (R03210, EC 2.3.1.47). Catalysed by 8-amino-7-oxononanoate synthase: IWGMT90018_33750.
Step 3: 8-Amino-7-oxononanoate <=> 7,8-Diaminononanoate. Reaction R03231.
Step 4: 7,8-Diaminononanoate <=> Dethiobiotin. ATP + 7,8-Diaminononanoate + CO2 <=> ADP + Orthophosphate + Dethiobiotin (R03182, EC 6.3.3.3). Catalysed by dethiobiotin synthetase: IWGMT90018_33740.
Step 5: Dethiobiotin <=> Biotin. Dethiobiotin + Sulfur donor + 2 S-Adenosyl-L-methionine + 2 e- + 2 H+ <=> Biotin + 2 L-Methionine + 2 5'-Deoxyadenosine (R01078, EC 2.8.1.6). Catalysed by biotin synthase: bioB (IWGMT90018_33640).

[Reaction sequence 72 (genes listed for only part of it)]
Step 1: GTP <=> (8S)-3',8-Cyclo-7,8-dihydroguanosine 5'-triphosphate. GTP + S-Adenosyl-L-methionine + Reduced acceptor <=> (8S)-3',8-Cyclo-7,8-dihydroguanosine 5'-triphosphate + 5'-Deoxyadenosine + L-Methionine + Acceptor (R09394, EC 4.1.99.22). Catalysed by GTP 3',8-cyclase: moaA2 (IWGMT90018_53460).
Step 2: (8S)-3',8-Cyclo-7,8-dihydroguanosine 5'-triphosphate <=> Precursor Z. (8S)-3',8-Cyclo-7,8-dihydroguanosine 5'-triphosphate + H2O <=> Precursor Z + Diphosphate (R11372, EC 4.6.1.17). Catalysed by cyclic pyranopterin monophosphate synthase: moaC2 (IWGMT90018_53510).
Step 3: Precursor Z <=> Molybdopterin. Precursor Z + 2 Thiocarboxy-[sulfur-carrier protein] <=> Molybdopterin + 2 Sulfur-carrier protein (R09395, EC 2.8.1.12). Catalysed by molybdopterin synthase catalytic subunit: moaE2 (IWGMT90018_53490).
Step 4: Molybdopterin <=> Adenylated molybdopterin. Reaction R09726.
Step 5: Adenylated molybdopterin <=> Molybdoenzyme molybdenum cofactor. Adenylated molybdopterin + Molybdate <=> Molybdoenzyme molybdenum cofactor + AMP + H2O (R09735, EC 2.10.1.1). Catalysed by molybdopterin molybdotransferase: moeA2 (IWGMT90018_07590), IWGMT90018_52090.

[Reaction sequence 73 (genes listed for only part of it)]
Step 1: D-Glucose 1-phosphate <=> CDP-glucose. CTP + D-Glucose 1-phosphate <=> Diphosphate + CDP-glucose (R00956, EC 2.7.7.33). Catalysed by glucose-1-phosphate cytidylyltransferase: IWGMT90018_34520, IWGMT90018_51590.
Step 2: CDP-glucose <=> CDP-4-dehydro-6-deoxy-D-glucose. CDP-glucose <=> CDP-4-dehydro-6-deoxy-D-glucose + H2O (R02426, EC 4.2.1.45). Catalysed by CDP-glucose 4,6-dehydratase: IWGMT90018_34550.
Step 3: CDP-4-dehydro-6-deoxy-D-glucose <=> CDP-4-dehydro-3,6-dideoxy-D-glucose. CDP-4-dehydro-3,6-dideoxy-D-glucose + NAD+ + H2O <=> CDP-4-dehydro-6-deoxy-D-glucose + NADH + H+ (R03391, EC 1.17.1.1). Catalysed by CDP-4-dehydro-6-deoxyglucose reductase, E1: ddhC (IWGMT90018_34530). Alternatively: CDP-4-dehydro-3,6-dideoxy-D-glucose + NADP+ + H2O <=> CDP-4-dehydro-6-deoxy-D-glucose + NADPH + H+ (R03392, EC 1.17.1.1). Catalysed by CDP-4-dehydro-6-deoxyglucose reductase, E1: ddhC.
Step 4: CDP-4-dehydro-3,6-dideoxy-D-glucose <=> CDP-abequose. Reaction R08711.

[Reaction sequence 74]
Step 1: Chorismate <=> Prephenate (R01715, EC 5.4.99.5). Catalysed by chorismate mutase: IWGMT90018_29450, IWGMT90018_52540.
Step 2: Prephenate <=> Phenylpyruvate. Prephenate <=> Phenylpyruvate + H2O + CO2 (R01373, EC 4.2.1.51). Catalysed by prephenate dehydratase: IWGMT90018_61850.
Step 3: Phenylpyruvate <=> L-Phenylalanine. L-Phenylalanine + 2-Oxoglutarate <=> Phenylpyruvate + L-Glutamate (R00694, EC 2.6.1.9). Catalysed by histidinol-phosphate aminotransferase: pat_1, IWGMT90018_24470, hisC, pat_2.

[Reaction sequence 75]
Step 1: Chorismate <=> Prephenate. Reaction R01715 (IWGMT90018_29450, IWGMT90018_52540), as in step 1 of reaction sequence 74.
Step 2: Prephenate <=> 3-(4-Hydroxyphenyl)pyruvate. Prephenate + NAD+ <=> 3-(4-Hydroxyphenyl)pyruvate + CO2 + NADH + H+ (R01728, EC 1.3.1.12). Catalysed by prephenate dehydrogenase: tyrA (IWGMT90018_60770).
Step 3: 3-(4-Hydroxyphenyl)pyruvate <=> L-Tyrosine. L-Tyrosine + 2-Oxoglutarate <=> 3-(4-Hydroxyphenyl)pyruvate + L-Glutamate (R00734, EC 2.6.1.9). Catalysed by histidinol-phosphate aminotransferase: pat_1, IWGMT90018_24470, hisC, pat_2.

[Reaction sequence 76 (genes listed for only part of it)]
Step 1: Tetrahydrofolate <=> 5,10-Methylenetetrahydrofolate. 5,10-Methylenetetrahydrofolate + Glycine + H2O <=> Tetrahydrofolate + L-Serine (R00945, EC 2.1.2.1). Catalysed by glycine hydroxymethyltransferase: glyA (IWGMT90018_16660), glyA1 (IWGMT90018_50340).
Step 2: 5,10-Methylenetetrahydrofolate <=> 5,10-Methenyltetrahydrofolate. 5,10-Methylenetetrahydrofolate + NADP+ <=> 5,10-Methenyltetrahydrofolate + NADPH (R01220, EC 1.5.1.5). Catalysed by methylenetetrahydrofolate dehydrogenase (NADP+) / methenyltetrahydrofolate cyclohydrolase: folD (IWGMT90018_12030).
Step 3: 5,10-Methenyltetrahydrofolate <=> 10-Formyltetrahydrofolate. 5,10-Methenyltetrahydrofolate + H2O <=> 10-Formyltetrahydrofolate + H+ (R01655, EC 3.5.4.9). Catalysed by methylenetetrahydrofolate dehydrogenase (NADP+) / methenyltetrahydrofolate cyclohydrolase: folD.
Step 4: 10-Formyltetrahydrofolate <=> Tetrahydrofolate. Reaction R00943.

[Reaction sequence 77 (genes listed for only part of it)]
Step 1: Pyruvate <=> (R)-2-Methylmalate. Reaction R07399.
Step 2: (R)-2-Methylmalate <=> 2-Methylmaleate. (R)-2-Methylmalate <=> 2-Methylmaleate + H2O (R03896, EC 4.2.1.35). Catalysed by 3-isopropylmalate/(R)-2-methylmalate dehydratase large subunit: leuC; 3-isopropylmalate/(R)-2-methylmalate dehydratase small subunit: leuD.
Step 3: 2-Methylmaleate <=> D-erythro-3-Methylmalate. 2-Methylmaleate + H2O <=> D-erythro-3-Methylmalate (R03898, EC 4.2.1.35). Catalysed by 3-isopropylmalate/(R)-2-methylmalate dehydratase large subunit: leuC; 3-isopropylmalate/(R)-2-methylmalate dehydratase small subunit: leuD.
Step 4: D-erythro-3-Methylmalate <=> 2-Oxobutanoate. 2-Oxobutanoate + CO2 + NADH + H+ <=> D-erythro-3-Methylmalate + NAD+ (R00994, EC 1.1.1.85). Catalysed by 3-isopropylmalate dehydrogenase: leuB.

[Reaction sequence 78 (genes listed for only part of it)]
Step 1: Putrescine <=> N-Acetylputrescine. Reaction R01156.
Step 2: N-Acetylputrescine <=> N4-Acetylaminobutanal. N-Acetylputrescine + H2O + Oxygen <=> N4-Acetylaminobutanal + Ammonia + Hydrogen peroxide (R04025, EC 1.4.3.4). Catalysed by monoamine oxidase: aofH (IWGMT90018_14900), IWGMT90018_17250, IWGMT90018_49680.
Step 3: N4-Acetylaminobutanal <=> 4-Acetamidobutanoate. N4-Acetylaminobutanal + NAD+ + H2O <=> 4-Acetamidobutanoate + NADH + H+ (R05050, EC 1.2.1.3). Catalysed by aldehyde dehydrogenase (NAD+): IWGMT90018_03720, IWGMT90018_04910, IWGMT90018_15920, IWGMT90018_41180, IWGMT90018_45320, IWGMT90018_45360, IWGMT90018_47090, IWGMT90018_48670, aldA (IWGMT90018_49400), IWGMT90018_54010, IWGMT90018_56050.
Step 4: 4-Acetamidobutanoate <=> 4-Aminobutanoate. Reaction R01987.

[Reaction sequence 79]
Step 1: Starch <=> D-Glucose 1-phosphate. Starch + Orthophosphate <=> Amylose + D-Glucose 1-phosphate (R02111, EC 2.4.1.1). Catalysed by glycogen phosphorylase: IWGMT90018_17300, IWGMT90018_42470; 4-alpha-glucanotransferase: malQ (IWGMT90018_30630).
Step 2: D-Glucose 1-phosphate <=> D-Glucose 6-phosphate (R08639, EC 5.4.2.2). Catalysed by phosphoglucomutase: pgmA.

[Further reactions]
- (25R)-3alpha,7alpha,12alpha-Trihydroxy-5beta-cholestan-26-oyl-CoA <=> (25S)-3alpha,7alpha,12alpha-Trihydroxy-5beta-cholestan-26-oyl-CoA (R08734, EC 5.1.99.4). Catalysed by alpha-methylacyl-CoA racemase: IWGMT90018_44980, mcr (IWGMT90018_49290).
- (25R)-3alpha,7alpha-Dihydroxy-5beta-cholestanoyl-CoA <=> (25S)-3alpha,7alpha-Dihydroxy-5beta-cholestanoyl-CoA (R08739, EC 5.1.99.4). Catalysed by alpha-methylacyl-CoA racemase: IWGMT90018_44980, mcr.
- Obtusifoliol <=> 4alpha-Methyl-5alpha-ergosta-8,14,24(28)-trien-3beta-ol. Obtusifoliol + 3 [Reduced NADPH---hemoprotein reductase] + 3 Oxygen <=> 4alpha-Methyl-5alpha-ergosta-8,14,24(28)-trien-3beta-ol + Formate + 3 [Oxidized NADPH---hemoprotein reductase] + 4 H2O (R05731, EC 1.14.14.154). Catalysed by sterol 14alpha-demethylase: IWGMT90018_56090.
- 3-Hydroxypropionyl-CoA <=> Propenoyl-CoA. 3-Hydroxypropionyl-CoA <=> Propenoyl-CoA + H2O (R03045, EC 4.2.1.17). Catalysed by enoyl-CoA hydratase: echA17, echA12, IWGMT90018_47620, echA8; 3-hydroxyacyl-CoA dehydrogenase / enoyl-CoA hydratase / 3-hydroxybutyryl-CoA epimerase: fadB.
- 2-Methylfumaryl-CoA <=> 3-Methylfumaryl-CoA (R09283, EC 5.4.1.3). Catalysed by 2-methylfumaryl-CoA isomerase: IWGMT90018_42210.
- Lanosterol <=> 4,4-Dimethyl-5alpha-cholesta-8,14,24-trien-3beta-ol. Lanosterol + 3 [Reduced NADPH---hemoprotein reductase] + 3 Oxygen <=> 4,4-Dimethyl-5alpha-cholesta-8,14,24-trien-3beta-ol + Formate + 3 [Oxidized NADPH---hemoprotein reductase] + 4 H2O (R05640, EC 1.14.14.154). Catalysed by sterol 14alpha-demethylase: IWGMT90018_56090.
- OPC8-CoA <=> trans-2-Enoyl-OPC8-CoA. OPC8-CoA + FAD <=> trans-2-Enoyl-OPC8-CoA + FADH2 (R07888, EC 1.3.3.6). Catalysed by acyl-CoA oxidase: IWGMT90018_21810.
- 3-Oxo-OPC8-CoA <=> OPC6-CoA. OPC6-CoA + Acetyl-CoA <=> CoA + 3-Oxo-OPC8-CoA (R07891, EC 2.3.1.16). Catalysed by acetyl-CoA acyltransferase: ltp1_1, ltp1_2, IWGMT90018_46430, IWGMT90018_49380, IWGMT90018_54480, IWGMT90018_62320.
- OPC6-CoA <=> trans-2-Enoyl-OPC6-CoA. OPC6-CoA + FAD <=> trans-2-Enoyl-OPC6-CoA + FADH2 (R07892, EC 1.3.3.6). Catalysed by acyl-CoA oxidase: IWGMT90018_21810.
- 3-Oxo-OPC6-CoA <=> OPC4-CoA. OPC4-CoA + Acetyl-CoA <=> CoA + 3-Oxo-OPC6-CoA (R07895, EC 2.3.1.16). Catalysed by acetyl-CoA acyltransferase: ltp1_1, ltp1_2, IWGMT90018_46430, IWGMT90018_49380, IWGMT90018_54480, IWGMT90018_62320.
- OPC4-CoA <=> trans-2-Enoyl-OPC4-CoA. OPC4-CoA + FAD <=> trans-2-Enoyl-OPC4-CoA + FADH2 (R07896, EC 1.3.3.6). Catalysed by acyl-CoA oxidase: IWGMT90018_21810.
- 3-Oxo-OPC4-CoA <=> (+)-7-Isojasmonic acid CoA. (+)-7-Isojasmonic acid CoA + Acetyl-CoA <=> CoA + 3-Oxo-OPC4-CoA (R07899, EC 2.3.1.16). Catalysed by acetyl-CoA acyltransferase: ltp1_1, ltp1_2, IWGMT90018_46430, IWGMT90018_49380, IWGMT90018_54480, IWGMT90018_62320.
- (2S)-Ethylmalonyl-CoA <=> (2R)-Ethylmalonyl-CoA (R09979, EC 5.1.99.1). Catalysed by methylmalonyl-CoA/ethylmalonyl-CoA epimerase: IWGMT90018_42530.
- 2-Oxoglutarate <=> L-Glutamate. L-Glutamate + NADP+ + H2O <=> 2-Oxoglutarate + Ammonia + NADPH + H+ (R00248, EC 1.4.1.13). Catalysed by glutamate synthase (NADPH) large chain: gltB (IWGMT90018_62050); glutamate synthase (NADPH) small chain: gltD (IWGMT90018_62040).
- D-Erythrose 4-phosphate + Glycerone phosphate <=> Sedoheptulose 1,7-bisphosphate. Sedoheptulose 1,7-bisphosphate <=> Glycerone phosphate + D-Erythrose 4-phosphate (R01829, EC 4.1.2.13). Catalysed by fructose-bisphosphate aldolase, class II: fba.
- 5'-Methylthioadenosine <=> S-Methyl-5-thio-D-ribose 1-phosphate. 5'-Methylthioadenosine + Orthophosphate <=> Adenine + S-Methyl-5-thio-D-ribose 1-phosphate (R01402, EC 2.4.2.28). Catalysed by 5'-methylthioadenosine phosphorylase: mtnP (IWGMT90018_08680); purine-nucleoside/S-methyl-5'-thioadenosine phosphorylase / adenosine deaminase: IWGMT90018_25340.
- S-Methyl-5-thio-D-ribose 1-phosphate <=> S-Methyl-5-thio-D-ribulose 1-phosphate (R04420, EC 5.3.1.23). Catalysed by methylthioribose-1-phosphate isomerase: mtnA (IWGMT90018_08200).
- Cobalt-sirohydrochlorin <=> Cobalt-factor III. Cobalt-sirohydrochlorin + S-Adenosyl-L-methionine <=> Cobalt-factor III + S-Adenosyl-L-homocysteine (R05808, EC 2.1.1.151). Catalysed by precorrin-2 C20-methyltransferase / precorrin-3B C17-methyltransferase: cobIJ.
- Cobalt-precorrin 4 <=> Cobalt-precorrin 5A. Cobalt-precorrin 4 + S-Adenosyl-L-methionine <=> Cobalt-precorrin 5A + S-Adenosyl-L-homocysteine (R05810, EC 2.1.1.271). Catalysed by precorrin-4/cobalt-precorrin-4 C11-methyltransferase: cobM.
- Cobalt-precorrin 6 <=> Cobalt-dihydro-precorrin 6. Cobalt-precorrin 6 + NADH + H+ <=> Cobalt-dihydro-precorrin 6 + NAD+ (R05812, EC 1.3.1.106). Catalysed by precorrin-6A/cobalt-precorrin-6A reductase: cobK.
- Cobalt-dihydro-precorrin 6 <=> Cobalt-precorrin 7. Cobalt-dihydro-precorrin 6 + S-Adenosyl-L-methionine <=> Cobalt-precorrin 7 + S-Adenosyl-L-homocysteine + CO2 (R07774, EC 2.1.1.196). Catalysed by precorrin-6B C5,15-methyltransferase / cobalt-precorrin-6B C5,C15-methyltransferase: cobL.
- Cobalt-precorrin 7 <=> Cobalt-precorrin 8. Cobalt-precorrin 7 + S-Adenosyl-L-methionine <=> Cobalt-precorrin 8 + S-Adenosyl-L-homocysteine (R07775, EC 2.1.1.289). Catalysed by precorrin-6B C5,15-methyltransferase / cobalt-precorrin-6B C5,C15-methyltransferase: cobL.
- Cobalt-precorrin 8 <=> Cobyrinate (R05814, EC 5.4.99.60). Catalysed by precorrin-8X/cobalt-precorrin-8 methylmutase: cobH.
- Cobyrinate <=> Cob(II)yrinate a,c diamide. Cobyrinate + 2 L-Glutamine + 2 ATP + 2 H2O <=> Cob(II)yrinate a,c diamide + 2 L-Glutamate + 2 ADP + 2 Orthophosphate (R05815, EC 6.3.5.11). Catalysed by cobyrinic acid a,c-diamide synthase: cobB_2.
- Acetoacetyl-CoA + Acetyl-CoA <=> (S)-3-Hydroxy-3-methylglutaryl-CoA. (S)-3-Hydroxy-3-methylglutaryl-CoA + CoA <=> Acetyl-CoA + H2O + Acetoacetyl-CoA (R01978, EC 2.3.3.10). Catalysed by hydroxymethylglutaryl-CoA synthase: IWGMT90018_47340.
- trans-Anhydromevalonate 5-phosphate <=> Isopentenyl phosphate. trans-Anhydromevalonate 5-phosphate <=> Isopentenyl phosphate + CO2 (R12895, EC 4.1.1.126). Catalysed by flavin prenyltransferase: IWGMT90018_31140.
- Dolichyl phosphate D-mannose + [Protein]-L-serine <=> (Man)1 (Ser/Thr)1. Dolichyl phosphate D-mannose + [Protein]-L-serine <=> Dolichyl phosphate + G13027 (R07620, EC 2.4.1.109). Catalysed by dolichyl-phosphate-mannose-protein mannosyltransferase: pmt (IWGMT90018_51820).
- 5-Aminopentanoate <=> 5-Oxopentanoate. 5-Aminopentanoate + 2-Oxoglutarate <=> 5-Oxopentanoate + L-Glutamate (R02274, EC 2.6.1.48). Catalysed by 4-aminobutyrate aminotransferase / (S)-3-amino-2-methylpropionate transaminase / 5-aminovalerate transaminase: gabT.
- 5-Oxopentanoate <=> Glutarate. 5-Oxopentanoate + NAD+ + H2O <=> Glutarate + NADH + H+ (R02401, EC 1.2.1.20). Catalysed by succinate-semialdehyde dehydrogenase / glutarate-semialdehyde dehydrogenase: gabD1, gabD2.
- Glutaryl-CoA <=> Crotonoyl-CoA. Glutaryl-CoA + Electron-transferring flavoprotein <=> Crotonoyl-CoA + Reduced electron-transferring flavoprotein + CO2 (R02488, EC 1.3.8.6). Catalysed by glutaryl-CoA dehydrogenase: fadE7 (IWGMT90018_07010).
- D-Glycerate <=> 2-Phospho-D-glycerate. D-Glycerate + ATP <=> 2-Phospho-D-glycerate + ADP (R08572, EC 2.7.1.165). Catalysed by glycerate 2-kinase: IWGMT90018_24810.
- 2-Phosphoglycolate <=> Glycolate. 2-Phosphoglycolate + H2O <=> Glycolate + Orthophosphate (R01334, EC 3.1.3.18). Catalysed by phosphoglycolate phosphatase: IWGMT90018_24460.
- Glycolate + Oxygen <=> Glyoxylate + Hydrogen peroxide (R00475, EC 1.1.3.15). Catalysed by glycolate dehydrogenase FAD-linked subunit: IWGMT90018_23480, IWGMT90018_47970.
- 3-Ketoglutaryl-[acp] methyl ester <=> 3-Hydroxyglutaryl-[acp] methyl ester. 3-Ketoglutaryl-[acp] methyl ester + NADPH + H+ <=> 3-Hydroxyglutaryl-[acp] methyl ester + NADP+ (R10116, EC 1.1.1.100). Catalysed by 3-oxoacyl-[acyl-carrier protein] reductase: fabG4, IWGMT90018_13720, IWGMT90018_27430, IWGMT90018_31920, fabG2, IWGMT90018_54620, IWGMT90018_57360.
- 3-Ketopimeloyl-[acp] methyl ester <=> 3-Hydroxypimeloyl-[acp] methyl ester. 3-Ketopimeloyl-[acp] methyl ester + NADPH + H+ <=> 3-Hydroxypimeloyl-[acp] methyl ester + NADP+ (R10120, EC 1.1.1.100). Catalysed by 3-oxoacyl-[acyl-carrier protein] reductase: fabG4, IWGMT90018_13720, IWGMT90018_27430, IWGMT90018_31920, fabG2, IWGMT90018_54620, IWGMT90018_57360.
- Guanosine <=> alpha-D-Ribose 1-phosphate. Guanosine + Orthophosphate <=> Guanine + alpha-D-Ribose 1-phosphate (R02147, EC 2.4.2.1). Catalysed by purine-nucleoside phosphorylase: punA (IWGMT90018_12640); purine-nucleoside/S-methyl-5'-thioadenosine phosphorylase / adenosine deaminase: IWGMT90018_25340.
- D-Ribulose 1-phosphate <=> Glycerone phosphate. D-Ribulose 1-phosphate <=> Glycerone phosphate + Glycolaldehyde (R12696, EC 4.1.2.17). Catalysed by L-fuculose-phosphate aldolase: fucA (IWGMT90018_10610).
- 4-Hydroxy-3-polyprenylbenzoate <=> 2-Polyprenylphenol. 2-Polyprenylphenol + CO2 <=> 4-Hydroxy-3-polyprenylbenzoate (R04985, EC 4.1.1.98). Catalysed by flavin prenyltransferase: IWGMT90018_31140.
- 2-Methoxy-6-all-trans-polyprenyl-1,4-benzoquinol <=> 5-Methoxy-2-methyl-3-(all-trans-polyprenyl)benzene-1,4-diol. S-Adenosyl-L-methionine + 2-Methoxy-6-all-trans-polyprenyl-1,4-benzoquinol <=> S-Adenosyl-L-homocysteine + 5-Methoxy-2-methyl-3-(all-trans-polyprenyl)benzene-1,4-diol (R09737, EC 2.1.1.201). Catalysed by demethylmenaquinone methyltransferase / 2-methoxy-6-polyprenyl-1,4-benzoquinol methylase: menG, IWGMT90018_26180, IWGMT90018_26390.
- Xylitol <=> D-Xylulose. Xylitol + NAD+ <=> D-Xylulose + NADH + H+ (R01896, EC 1.1.1.14). Catalysed by L-iditol 2-dehydrogenase: IWGMT90018_04040.
- D-Xylulose <=> D-Xylulose 5-phosphate. ATP + D-Xylulose <=> ADP + D-Xylulose 5-phosphate (R01639, EC 2.7.1.17). Catalysed by xylulokinase: xylB (IWGMT90018_10630).
- 4-Methylbenzyl alcohol <=> p-Tolualdehyde. 4-Methylbenzyl alcohol + NAD+ <=> p-Tolualdehyde + NADH + H+ (R05282, EC 1.1.1.90). Catalysed by aryl-alcohol dehydrogenase: IWGMT90018_01260.
- 2-Methylbenzyl alcohol <=> 2-Methylbenzaldehyde. 2-Methylbenzyl alcohol + NAD+ <=> 2-Methylbenzaldehyde + NADH + H+ (R05348, EC 1.1.1.90). Catalysed by aryl-alcohol dehydrogenase: IWGMT90018_01260.
- 3-Methylbenzyl alcohol <=> 3-Methylbenzaldehyde. 3-Methylbenzyl alcohol + NAD+ <=> 3-Methylbenzaldehyde + NADH + H+ (R05347, EC 1.1.1.90). Catalysed by aryl-alcohol dehydrogenase: IWGMT90018_01260.
- 2-(1,2-Epoxy-1,2-dihydrophenyl)acetyl-CoA <=> 2-Oxepin-2(3H)-ylideneacetyl-CoA (R09837, EC 5.3.3.18). Catalysed by 2-(1,2-epoxy-1,2-dihydrophenyl)acetyl-CoA isomerase: IWGMT90018_42100, IWGMT90018_43700, IWGMT90018_45690, IWGMT90018_47410.
- 3-Oxo-5,6-dehydrosuberyl-CoA <=> 5-Carboxy-2-pentenoyl-CoA. 3-Oxo-5,6-dehydrosuberyl-CoA + CoA <=> 5-Carboxy-2-pentenoyl-CoA + Acetyl-CoA (R09839, EC 2.3.1.223). Catalysed by 2-(1,2-epoxy-1,2-dihydrophenyl)acetyl-CoA isomerase: IWGMT90018_42100, IWGMT90018_43700, IWGMT90018_45690, IWGMT90018_47410.
- 5-Carboxy-2-pentenoyl-CoA <=> (3S)-3-Hydroxyadipyl-CoA. 5-Carboxy-2-pentenoyl-CoA + H2O <=> (3S)-3-Hydroxyadipyl-CoA (R06942, EC 4.2.1.17). Catalysed by enoyl-CoA hydratase: echA17, echA12, IWGMT90018_47620, echA8; 3-hydroxyacyl-CoA dehydrogenase / enoyl-CoA hydratase / 3-hydroxybutyryl-CoA epimerase: fadB.
- (3S)-3-Hydroxyadipyl-CoA <=> 3-Oxoadipyl-CoA. (3S)-3-Hydroxyadipyl-CoA + NAD+ <=> 3-Oxoadipyl-CoA + NADH + H+ (R06941, EC 1.1.1.157, 1.1.1.35). Catalysed by 3-hydroxybutyryl-CoA dehydrogenase: fadB2 (IWGMT90018_07970); 3-hydroxyacyl-CoA dehydrogenase / enoyl-CoA hydratase / 3-hydroxybutyryl-CoA epimerase: fadB.
- 3-Oxoadipyl-CoA <=> Succinyl-CoA. Succinyl-CoA + Acetyl-CoA <=> CoA + 3-Oxoadipyl-CoA (R00829, EC 2.3.1.16). Catalysed by acetyl-CoA acyltransferase: ltp1_1, ltp1_2, IWGMT90018_46430, IWGMT90018_49380, IWGMT90018_54480, IWGMT90018_62320.
- Pyruvate <=> L-Alanine. L-Alanine + 2-Oxoglutarate <=> Pyruvate + L-Glutamate (R00258, EC 2.6.1.2). Catalysed by alanine-synthesizing transaminase: aspC (IWGMT90018_06360).
- (6Z,9Z,12Z,15Z,18Z,21Z)-Tetracosahexaenoyl-CoA => (2E,6Z,9Z,12Z,15Z,18Z,21Z)-Tetracosaheptaenoyl-CoA. (6Z,9Z,12Z,15Z,18Z,21Z)-Tetracosahexaenoyl-CoA + Oxygen <=> (2E,6Z,9Z,12Z,15Z,18Z,21Z)-Tetracosaheptaenoyl-CoA + Hydrogen peroxide (R07934, EC 1.3.3.6). Catalysed by acyl-CoA oxidase: IWGMT90018_21810.
- (6Z,9Z,12Z,15Z,18Z)-Tetracosapentaenoyl-CoA => (2E,6Z,9Z,12Z,15Z,18Z)-Tetracosahexaenoyl-CoA. (6Z,9Z,12Z,15Z,18Z)-Tetracosapentaenoyl-CoA + Oxygen <=> (2E,6Z,9Z,12Z,15Z,18Z)-Tetracosahexaenoyl-CoA + Hydrogen peroxide (R07950, EC 1.3.3.6). Catalysed by acyl-CoA oxidase: IWGMT90018_21810.
- Anthraniloyl-CoA <=> 2-Methylquinolin-4-ol. Anthraniloyl-CoA + 2 Malonyl-CoA <=> 2-Methylquinolin-4-ol + 3 CO2 + 3 CoA (R12049, EC 2.3.1.-). Catalysed by acyl carrier protein: acpM (IWGMT90018_24140).
- Indoleglycerol phosphate <=> Indole. Indoleglycerol phosphate <=> Indole + D-Glyceraldehyde 3-phosphate (R02340, EC 4.2.1.20). Catalysed by tryptophan synthase alpha chain: trpA; tryptophan synthase beta chain: trpB.
- Nitric oxide <=> Nitrous oxide. 2 Nitric oxide + 2 Ferrocytochrome c + 2 H+ <=> Nitrous oxide + 2 Ferricytochrome c + H2O (R00294, EC 1.7.2.5). Catalysed by nitric oxide reductase subunit B: IWGMT90018_15460.
- Acetate <=> Acetyl-CoA. ATP + Acetate + CoA <=> AMP + Diphosphate + Acetyl-CoA (R00235, EC 6.2.1.1). Catalysed by acetyl-CoA synthetase: acsA (IWGMT90018_58700).
- 2-Oxo-3-hydroxy-4-phosphobutanoate <=> O-Phospho-4-hydroxy-L-threonine. O-Phospho-4-hydroxy-L-threonine + 2-Oxoglutarate <=> 2-Oxo-3-hydroxy-4-phosphobutanoate + L-Glutamate (R05085, EC 2.6.1.52). Catalysed by phosphoserine aminotransferase: serC.
- Pyridoxine phosphate <=> Pyridoxal phosphate. Pyridoxine phosphate + Oxygen <=> Hydrogen peroxide + Pyridoxal phosphate (R00278, EC 1.4.3.5). Catalysed by pyridoxamine 5'-phosphate oxidase: pdxH (IWGMT90018_53290).
- L-4-Hydroxyphenylglycine + L-Arginine + L-Serine <=> Nocardicin G. 5 ATP + 3 L-4-Hydroxyphenylglycine + L-Arginine + L-Serine + H2O <=> 5 AMP + 5 Diphosphate + Nocardicin G + L-4-Hydroxyphenylglycyl-L-arginine (R10880). Catalysed by MbtH protein: IWGMT90018_21090.
- Adenosine <=> Inosine. Adenosine + H2O <=> Inosine + Ammonia (R01560, EC 3.5.4.4). Catalysed by adenosine deaminase: add (IWGMT90018_12560); purine-nucleoside/S-methyl-5'-thioadenosine phosphorylase / adenosine deaminase: IWGMT90018_25340.
- Inosine <=> Hypoxanthine. Inosine + Orthophosphate <=> Hypoxanthine + alpha-D-Ribose 1-phosphate (R01863, EC 2.4.2.1). Catalysed by purine-nucleoside phosphorylase: punA; purine-nucleoside/S-methyl-5'-thioadenosine phosphorylase / adenosine deaminase: IWGMT90018_25340.
- Thiamin monophosphate <=> Thiamine. Thiamin monophosphate + H2O <=> Thiamine + Orthophosphate (R02135, EC 3.1.3.100). Catalysed by ribosome biogenesis GTPase / thiamine phosphate phosphatase: IWGMT90018_13660.
- 2-trans,6-trans-Farnesal <=> Farnesoic acid. 2-trans,6-trans-Farnesal + NAD+ + H2O <=> Farnesoic acid + NADH + H+ (R08146, EC 1.2.1.3). Catalysed by aldehyde dehydrogenase (NAD+): IWGMT90018_03720, IWGMT90018_04910, IWGMT90018_15920, IWGMT90018_41180, IWGMT90018_45320, IWGMT90018_45360, IWGMT90018_47090, IWGMT90018_48670, aldA, IWGMT90018_54010, IWGMT90018_56050.
- L-Threonine <=> 2-Oxobutanoate. L-Threonine <=> 2-Oxobutanoate + Ammonia (R00996, EC 4.3.1.19). Catalysed by threonine dehydratase: IWGMT90018_33910.
- UDP-N-acetyl-alpha-D-glucosamine <=> UDP-N-acetyl-3-(1-carboxyvinyl)-D-glucosamine. Phosphoenolpyruvate + UDP-N-acetyl-alpha-D-glucosamine <=> UDP-N-acetyl-3-(1-carboxyvinyl)-D-glucosamine + Orthophosphate (R00660, EC 2.5.1.7). Catalysed by UDP-N-acetylglucosamine 1-carboxyvinyltransferase: IWGMT90018_42620.
- Very-long-chain acyl-CoA <=> Very-long-chain alpha-carboxyacyl-CoA. ATP + Very-long-chain acyl-CoA + HCO3- <=> ADP + Orthophosphate + Very-long-chain alpha-carboxyacyl-CoA (R13256, EC 6.4.1.-). Catalysed by acetyl-CoA/propionyl-CoA/long-chain acyl-CoA carboxylase, biotin carboxylase, biotin carboxyl carrier protein: IWGMT90018_12890; acyl-CoA carboxylase epsilon subunit: IWGMT90018_12930.
- Meromycolic acid <=> Meromycoloyl-[acp Pks13]. ATP + Meromycolic acid + Acyl-carrier protein <=> AMP + Diphosphate + Meromycoloyl-[acp Pks13] (R13274, EC 6.2.1.-). Catalysed by fatty acyl-AMP ligase FadD32: fadD32 (IWGMT90018_61470).
- Trehalose monomycolate <=> Trehalose dimycolate. 2 Trehalose monomycolate <=> alpha,alpha-Trehalose + Trehalose dimycolate (R13277, EC 2.3.1.122). Catalysed by diacylglycerol O-acyltransferase / trehalose O-mycolyltransferase / mycolyltransferase Ag85: fbpC (IWGMT90018_03330), fbpB_1 (IWGMT90018_21420), fbpB_2 (IWGMT90018_29420), fbpB_3 (IWGMT90018_61510).
- Trehalose monomycolate <=> mAGP. Trehalose monomycolate + AGP <=> alpha,alpha-Trehalose + mAGP (R13278, EC 2.3.1.-). Catalysed by diacylglycerol O-acyltransferase / trehalose O-mycolyltransferase / mycolyltransferase Ag85: fbpC, fbpB_1, fbpB_2, fbpB_3.
- Trehalose monomycolate + D-Glucose <=> Glucose monomycolate. Trehalose monomycolate + D-Glucose <=> alpha,alpha-Trehalose + Glucose monomycolate (R13280, EC 2.3.1.-). Catalysed by diacylglycerol O-acyltransferase / trehalose O-mycolyltransferase / mycolyltransferase Ag85: fbpC, fbpB_1, fbpB_2, fbpB_3.
- (2R)-3-Sulfolactate <=> 3-Sulfopyruvate. (2R)-3-Sulfolactate + NAD+ <=> 3-Sulfopyruvate + NADH + H+ (R07136, EC 1.1.1.37). Catalysed by malate dehydrogenase: mdh.
- Homogentisate <=> 4-Maleylacetoacetate. Homogentisate + Oxygen <=> 4-Maleylacetoacetate (R02519, EC 1.13.11.5). Catalysed by homogentisate 1,2-dioxygenase: hmgA_1 (IWGMT90018_15310), hmgA_2 (IWGMT90018_44930).
- Propanoyl-CoA <=> Propenoyl-CoA. Electron-transferring flavoprotein + Propanoyl-CoA <=> Reduced electron-transferring flavoprotein + Propenoyl-CoA (R04432, EC 1.3.8.1). Catalysed by butyryl-CoA dehydrogenase: bcd2.
- Propanoyl-CoA <=> Propenoyl-CoA. Propanoyl-CoA + Oxygen <=> Propenoyl-CoA + Hydrogen peroxide (R12356, EC 1.3.3.6). Catalysed by acyl-CoA oxidase: IWGMT90018_21810.
- 3-Oxopropanoate <=> Acetyl-CoA. 3-Oxopropanoate + CoA + NAD+ <=> Acetyl-CoA + CO2 + NADH + H+ (R00705, EC 1.2.1.18, 1.2.1.27). Catalysed by malonate-semialdehyde dehydrogenase (acetylating) / methylmalonate-semialdehyde dehydrogenase: mmsA (IWGMT90018_10750).
- 3-Oxopropanoate <=> Acetyl-CoA. 3-Oxopropanoate + CoA + NADP+ <=> Acetyl-CoA + CO2 + NADPH + H+ (R00706, EC 1.2.1.18). Catalysed by malonate-semialdehyde dehydrogenase (acetylating) / methylmalonate-semialdehyde dehydrogenase: mmsA.
- O-Phospho-L-homoserine <=> L-Threonine. O-Phospho-L-homoserine + H2O <=> L-Threonine + Orthophosphate (R01466, EC 4.2.3.1). Catalysed by threonine synthase: thrC (IWGMT90018_42820).
- N-Acylsphingosine <=> Sphingosine. N-Acylsphingosine + H2O <=> Fatty acid + Sphingosine (R01494, EC 3.5.1.23). Catalysed by neutral ceramidase: IWGMT90018_09910.
- L-Serine <=> Pyruvate. L-Serine <=> Pyruvate + Ammonia (R00220, EC 4.3.1.19). Catalysed by threonine dehydratase: IWGMT90018_33910.
- 3-Aminopropanal <=> beta-Alanine. 3-Aminopropanal + NAD+ + H2O <=> beta-Alanine + NADH + H+ (R00904, EC 1.2.1.3). Catalysed by aldehyde dehydrogenase (NAD+): IWGMT90018_03720, IWGMT90018_04910, IWGMT90018_15920, IWGMT90018_41180, IWGMT90018_45320, IWGMT90018_45360, IWGMT90018_47090, IWGMT90018_48670, aldA, IWGMT90018_54010, IWGMT90018_56050.
- 8-Amino-7-(carboxyamino)nonanoate <=> Dethiobiotin. 8-Amino-7-(carboxyamino)nonanoate + ATP <=> Dethiobiotin + ADP + Orthophosphate (R12934, EC 6.3.3.3). Catalysed by dethiobiotin synthetase: IWGMT90018_33740.
- 1D-myo-Inositol 3-phosphate <=> myo-Inositol. 1D-myo-Inositol 3-phosphate + H2O <=> myo-Inositol + Orthophosphate (R01187, EC 3.1.3.25). Catalysed by myo-inositol-1(or 4)-monophosphatase: impA (IWGMT90018_33470), suhB (IWGMT90018_38210).
- L-Arginine <=> Agmatine. L-Arginine <=> Agmatine + CO2 (R00566, EC 4.1.1.19). Catalysed by arginine decarboxylase: IWGMT90018_27820.
- D-Galactose <=> alpha-D-Galactose (R10619, EC 5.1.3.3). Catalysed by aldose 1-epimerase: IWGMT90018_06660.
- sn-Glycerol 3-phosphate <=> 1-Acyl-sn-glycerol 3-phosphate. sn-Glycerol 3-phosphate + Acyl-CoA <=> 1-Acyl-sn-glycerol 3-phosphate + CoA (R00851, EC 2.3.1.15). Catalysed by glycerol-3-phosphate O-acyltransferase: plsB (IWGMT90018_20010), plsB1 (IWGMT90018_33950).
- 1-Acyl-sn-glycerol 3-phosphate <=> Phosphatidate. Phosphatidate + CoA <=> 1-Acyl-sn-glycerol 3-phosphate + Acyl-CoA (R02241, EC 2.3.1.51). Catalysed by 1-acyl-sn-glycerol-3-phosphate acyltransferase: IWGMT90018_25060.
- 1,2-Diacyl-sn-glycerol <=> Triacylglycerol. Triacylglycerol + CoA <=> 1,2-Diacyl-sn-glycerol + Acyl-CoA (R02251, EC 2.3.1.20). Catalysed by wax synthase / diacylglycerol O-acyltransferase: IWGMT90018_04830, IWGMT90018_08860, IWGMT90018_11860, tgs3 (IWGMT90018_13570), IWGMT90018_14700, IWGMT90018_19990, IWGMT90018_23490, IWGMT90018_30710, IWGMT90018_30960, IWGMT90018_31620, IWGMT90018_35460, IWGMT90018_35520, IWGMT90018_40100, IWGMT90018_46470, IWGMT90018_54830, IWGMT90018_55750, IWGMT90018_60340; diacylglycerol O-acyltransferase / trehalose O-mycolyltransferase / mycolyltransferase Ag85: fbpC, fbpB_1, fbpB_2, fbpB_3.
- 2,5-Dioxopentanoate <=> 2-Oxoglutarate. 2,5-Dioxopentanoate + NADP+ + H2O <=> 2-Oxoglutarate + NADPH + H+ (R00264, EC 1.2.1.3). Catalysed by aldehyde dehydrogenase (NAD+): IWGMT90018_03720, IWGMT90018_04910, IWGMT90018_15920, IWGMT90018_41180, IWGMT90018_45320, IWGMT90018_45360, IWGMT90018_47090, IWGMT90018_48670, aldA, IWGMT90018_54010, IWGMT90018_56050.
- 4-Amino-5-hydroxymethyl-2-methylpyrimidine <=> 4-Amino-2-methyl-5-(phosphooxymethyl)pyrimidine. ATP + 4-Amino-5-hydroxymethyl-2-methylpyrimidine <=> ADP + 4-Amino-2-methyl-5-(phosphooxymethyl)pyrimidine (R03471, EC 2.7.1.49). Catalysed by hydroxymethylpyrimidine/phosphomethylpyrimidine kinase: thiD.
- 4-Isopropylbenzaldehyde <=> p-Cumate. 4-Isopropylbenzaldehyde + NAD+ + H2O <=> p-Cumate + NADH + H+ (R05235, EC 1.2.1.29). Catalysed by p-cumic aldehyde dehydrogenase: IWGMT90018_17030.
- Benzyl alcohol <=> Benzaldehyde. Benzyl alcohol + NAD+ <=> Benzaldehyde + NADH + H+ (R01763, EC 1.1.1.90). Catalysed by aryl-alcohol dehydrogenase: IWGMT90018_01260.

The pathway described above: Metabolic pathways - Mycobacterium kiyosense
KEGG pathway mky01100
